One subsystem of ecoli_k12_genome (kshitijtandon/fisabio-gapseq-workshop), a genome-scale metabolic model of an organism or community that the file does not name: 7 reactions and 2 genes.

- H2O + S-Adenosyl-homocysteine ⇌ Adenine + S-Ribosylhomocysteine in the cytosol. S-Adenosyl-L-homocysteine homocysteinylribohydrolase (EC 3.2.2.9), encoded by NP_414701.1.
- H2O + 5-Methylthioadenosine ⇌ Adenine + 5-Methylthio-D-ribose in the cytosol. Methylthioadenosine methylthioribohydrolase (EC 3.2.2.9, 3.2.2.16), encoded by NP_414701.1.
- H2O + 5'-Deoxyadenosine ⇌ Adenine + 5'-deoxyribose in the cytosol. 5'-deoxyadenosine nuclosidase (EC 3.2.2.9), encoded by NP_414701.1.
- H2O + 5'-Deoxyadenosine ⇌ Adenine + 5-Deoxy-D-ribose in the cytosol. 5'-deoxyadenosine nuclosidase (EC 3.2.2.9), encoded by NP_414701.1.
- methylthioribose-1-phosphate ⇌ methylthioribulose-1-phosphate in the cytosol. 5-Methylthio-5-deoxy-D-ribose-1-phosphate ketol-isomerase (EC 5.3.1.23), no gene assigned.
- 5-Deoxyribose-1-phosphate ⇌ 5-deoxy-D-ribulose-1-phosphate-c0 in the cytosol. S-methyl-5-thioribose-1-phosphate isomerase (EC 5.3.1.23), no gene assigned.
- 5-deoxy-D-ribulose-1-phosphate-c0 ⇌ Acetaldehyde + Glycerone-phosphate in the cytosol. 5-deoxyribulose-1-phosphate aldolase (EC 4.1.2.62), encoded by NP_417280.1.

Genes: NP_414701.1, NP_417280.1

Subsystem: 5'-deoxyadenosine degradation II